One subsystem of GCA_002925905.1 (dienerlab/2026_strain_course), a genome-scale metabolic model of an organism or community that the file does not name: 5 reactions and 5 genes.

- ATP + Nicotinamide ribonucleotide <-> PPi + NAD in the cytosol. ATP:nicotinamide-nucleotide adenylyltransferase (EC 2.7.7.1), encoded by PRDB01000001_1_938 or PRDB01000008_1_96.
- Iminoaspartate + Glycerone-phosphate -> 2 H2O + Phosphate + Quinolinate in the cytosol. glycerone phosphate:iminosuccinate alkyltransferase (cyclizing) (EC 2.5.1.72), encoded by PRDB01000013_1_1.
- H+ + PRPP + Quinolinate -> PPi + CO2 + Nicotinate ribonucleotide in the cytosol. Nicotinate-nucleotide:pyrophosphate phosphoribosyltransferase (carboxylating) (EC 2.4.2.19), encoded by PRDB01000001_1_1071.
- ATP + Nicotinate ribonucleotide <-> PPi + Deamido-NAD in the cytosol. ATP:nicotinamide-nucleotide adenylyltransferase (EC 2.7.7.1), encoded by PRDB01000001_1_938 or PRDB01000008_1_96.
- NH3 + ATP + Deamido-NAD -> PPi + 2 H+ + AMP + NAD in the cytosol. deamido-NAD+:ammonia ligase (AMP-forming) (EC 6.3.1.5), encoded by PRDB01000021_1_86.

Subsystem: NAD de novo biosynthesis IV (anaerobic)